1-Acyl-sn-glycero-3-phosphoethanolamine (N-C12:0) metabolism (SMP0681668)

Organism: Bacteroides uniformis
Category: Metabolite Pathway / Metabolic
Propagated by homology from SMP0652505

Description
The metabolism of 1-Acyl-sn-glycero-3-phosphoethanolamine compounds represents a tightly coordinated sequence of biosynthetic and degradative processes that connect lipid metabolism with central carbon pathways such as glycolysis. The pathway typically begins with the formation of glycerol 3-phosphate, generated through the NADPH-dependent reduction of dihydroxyacetone phosphate (DHAP) by glycerol-3-phosphate dehydrogenase, linking the lipid pathway to glycolytic intermediates. This glycerol 3-phosphate then serves as a foundational scaffold for phospholipid biosynthesis. In the first acylation step, glycerol-3-phosphate acyltransferase transfers an acyl group from a corresponding acyl-CoA (such as lauroyl-, myristoyl-, or palmitoyl-CoA) to the sn-1 position, producing a lysophosphatidic acid (LysoPA) species. A second acyl chain, typically unsaturated, is added at the sn-2 position by 1-acylglycerol-3-phosphate O-acyltransferase, forming a fully acylated phosphatidic acid (PA). This PA is then activated by CDP-diglyceride synthetase using cytidine triphosphate (CTP) to yield CDP-diacylglycerol (CDP-DG), a key intermediate in the biosynthesis of phospholipids. Through the action of phosphatidylserine synthase, L-serine is incorporated to form phosphatidylserine (PS), which is subsequently decarboxylated by phosphatidylserine decarboxylase to produce phosphatidylethanolamine (PE). This PE can then undergo N-acylation of its ethanolamine headgroup, catalyzed by phospholipase A1, which transfers an additional acyl group (often saturated) from an acyl-CoA to form 1-Acyl-sn-glycero-3-phosphoethanolamine (N-acyl-PE). At this point, the N-acyl-PE molecule may function as a membrane-associated signaling or structural lipid. However, it can also be routed back into central metabolism. Glycerophosphoryl diester phosphodiesterase hydrolyzes the compound to yield 1-acyl-sn-glycerol 3-phosphate, ethanolamine, and a proton. The liberated ethanolamine is further catabolized by ethanolamine ammonia-lyase, which converts it into acetaldehyde and ammonia. Acetaldehyde is then oxidized by acetaldehyde dehydrogenase in the presence of NAD⁺ and Coenzyme A to form acetyl-CoA, a core metabolic intermediate that feeds directly into the TCA cycle or glycolysis via the acetyl-CoA.